One subsystem of bg11-EX_photon_e:478.046-control_1h_30Context_Model (extrevaro/e-merlin), a genome-scale metabolic model of an organism or community that the file does not name: 68 reactions and 29 genes.
The model file names no subsystems; reactions are grouped by the subsystem or pathway that their identifiers have in BiGG, VMH, KEGG or MetaCyc, so a group may be only a fragment of its pathway.

- H+ + Nicotinamide adenine dinucleotide phosphate - reduced + Acetoacetyl-ACP <=> (3R)-3-Hydroxyacyl-[acyl-carrier protein] + Nicotinamide adenine dinucleotide phosphate in the cytosol. 3-oxoacyl-[acyl-carrier-protein] reductase (n-C4:0) (EC 1.1.1.100), encoded by SGL_RS00360 or SGL_RS07245 or SGL_RS12965.
- (3R)-3-Hydroxyacyl-[acyl-carrier protein] => H2O + But-2-enoyl-[acyl-carrier protein] in the cytosol. 3-hydroxyacyl-[acyl-carrier-protein] dehydratase (n-C4:0) (EC 4.2.1.58), encoded by SGL_RS08755.
- But-2-enoyl-[acyl-carrier protein] + H+ + Nicotinamide adenine dinucleotide phosphate - reduced => Nicotinamide adenine dinucleotide phosphate + Butyryl-ACP (n-C4:0ACP) in the cytosol. Enoyl-[acyl-carrier-protein] reductase (NADPH) (n-C4:0) (EC 2.3.1.86), encoded by SGL_RS04250.
- H+ + Malonyl-[acyl-carrier protein] + Butyryl-ACP (n-C4:0ACP) => 3-Oxohexanoyl-[acyl-carrier protein] + Acyl carrier protein + CO2 in the cytosol. 3-oxoacyl-[acyl-carrier-protein] synthase (n-C6:0) (EC 2.3.1.86), encoded by SGL_RS05665 or SGL_RS09720.
- H+ + Nicotinamide adenine dinucleotide phosphate - reduced + 3-Oxohexanoyl-[acyl-carrier protein] <=> (R)-3-Hydroxyhexanoyl-[acyl-carrier protein] + Nicotinamide adenine dinucleotide phosphate in the cytosol. 3-oxoacyl-[acyl-carrier-protein] reductase (n-C6:0) (EC 1.1.1.100, 2.3.1.-, 2.3.1.85), encoded by SGL_RS00360 or SGL_RS07245 or SGL_RS12965.
- (R)-3-Hydroxyhexanoyl-[acyl-carrier protein] => H2O + Trans-Hex-2-enoyl-[acyl-carrier protein] in the cytosol. 3-hydroxyacyl-[acyl-carrier-protein] dehydratase (n-C6:0) (EC 2.3.1.-, 2.3.1.85, 2.3.1.86), encoded by SGL_RS08755.
- Trans-Hex-2-enoyl-[acyl-carrier protein] + H+ + Nicotinamide adenine dinucleotide phosphate - reduced => Nicotinamide adenine dinucleotide phosphate + Hexanoyl-ACP (n-C6:0ACP) in the cytosol. Enoyl-[acyl-carrier-protein] reductase (NADPH) (n-C6:0) (EC 2.3.1.86), encoded by SGL_RS04250.
- H+ + Malonyl-[acyl-carrier protein] + Hexanoyl-ACP (n-C6:0ACP) => 3-Oxooctanoyl-[acyl-carrier protein] + Acyl carrier protein + CO2 in the cytosol. 3-oxoacyl-[acyl-carrier-protein] synthase (n-C8:0) (EC 2.3.1.86), encoded by SGL_RS05665 or SGL_RS09720.
- H+ + Nicotinamide adenine dinucleotide phosphate - reduced + 3-Oxooctanoyl-[acyl-carrier protein] <=> (R)-3-Hydroxyoctanoyl-[acyl-carrier protein] + Nicotinamide adenine dinucleotide phosphate in the cytosol. 3-oxoacyl-[acyl-carrier-protein] reductase (n-C8:0) (EC 1.1.1.100, 2.3.1.-, 2.3.1.85), encoded by SGL_RS00360 or SGL_RS07245 or SGL_RS12965.
- (R)-3-Hydroxyoctanoyl-[acyl-carrier protein] => H2O + Trans-Oct-2-enoyl-[acyl-carrier protein] in the cytosol. 3-hydroxyacyl-[acyl-carrier-protein] dehydratase (n-C8:0) (EC 2.3.1.-, 2.3.1.85, 2.3.1.86), encoded by SGL_RS08755.
- Trans-Oct-2-enoyl-[acyl-carrier protein] + H+ + Nicotinamide adenine dinucleotide phosphate - reduced => Nicotinamide adenine dinucleotide phosphate + Octanoyl-ACP (n-C8:0ACP) in the cytosol. Enoyl-[acyl-carrier-protein] reductase (NADPH) (n-C8:0) (EC 2.3.1.86), encoded by SGL_RS04250.
- H+ + Malonyl-[acyl-carrier protein] + Octanoyl-ACP (n-C8:0ACP) => 3-Oxodecanoyl-[acyl-carrier protein] + Acyl carrier protein + CO2 in the cytosol. 3-oxoacyl-[acyl-carrier-protein] synthase (n-C10:0) (EC 2.3.1.86), encoded by SGL_RS05665 or SGL_RS09720.
- 3-Oxodecanoyl-[acyl-carrier protein] + H+ + Nicotinamide adenine dinucleotide phosphate - reduced <=> (R)-3-Hydroxydecanoyl-[acyl-carrier protein] + Nicotinamide adenine dinucleotide phosphate in the cytosol. 3-oxoacyl-[acyl-carrier-protein] reductase (n-C10:0) (EC 1.1.1.100, 2.3.1.-, 2.3.1.85), encoded by SGL_RS00360 or SGL_RS07245 or SGL_RS12965.
- (R)-3-Hydroxydecanoyl-[acyl-carrier protein] => H2O + Trans-Dec-2-enoyl-[acyl-carrier protein] in the cytosol. 3-hydroxyacyl-[acyl-carrier-protein] dehydratase (n-C10:0) (EC 2.3.1.-, 2.3.1.85, 2.3.1.86), encoded by SGL_RS08755.
- Trans-Dec-2-enoyl-[acyl-carrier protein] + H+ + Nicotinamide adenine dinucleotide phosphate - reduced => Nicotinamide adenine dinucleotide phosphate + Decanoyl-ACP (n-C10:0ACP) in the cytosol. Enoyl-[acyl-carrier-protein] reductase (NADPH) (n-C10:0) (EC 2.3.1.86), encoded by SGL_RS04250.
- H+ + Malonyl-[acyl-carrier protein] + Decanoyl-ACP (n-C10:0ACP) => 3-Oxododecanoyl-[acyl-carrier protein] + Acyl carrier protein + CO2 in the cytosol. 3-oxoacyl-[acyl-carrier-protein] synthase (n-C12:0) (EC 2.3.1.86), encoded by SGL_RS05665 or SGL_RS09720.
- H+ + Nicotinamide adenine dinucleotide phosphate - reduced + 3-Oxododecanoyl-[acyl-carrier protein] <=> (R)-3-Hydroxydodecanoyl-[acyl-carrier protein] + Nicotinamide adenine dinucleotide phosphate in the cytosol. 3-oxoacyl-[acyl-carrier-protein] reductase (n-C12:0) (EC 1.1.1.100, 2.3.1.-, 2.3.1.85), encoded by SGL_RS00360 or SGL_RS07245 or SGL_RS12965.
- (R)-3-Hydroxydodecanoyl-[acyl-carrier protein] => H2O + Trans-Dodec-2-enoyl-[acyl-carrier protein] in the cytosol. 3-hydroxyacyl-[acyl-carrier-protein] dehydratase (n-C12:0) (EC 2.3.1.-, 2.3.1.85, 2.3.1.86), encoded by SGL_RS08755.
- Trans-Dodec-2-enoyl-[acyl-carrier protein] + H+ + Nicotinamide adenine dinucleotide phosphate - reduced => Nicotinamide adenine dinucleotide phosphate + Dodecanoyl-ACP (n-C12:0ACP) in the cytosol. Enoyl-[acyl-carrier-protein] reductase (NADPH) (n-C12:0) (EC 2.3.1.86), encoded by SGL_RS04250.
- H+ + Malonyl-[acyl-carrier protein] + Dodecanoyl-ACP (n-C12:0ACP) => 3-Oxotetradecanoyl-[acyl-carrier protein] + Acyl carrier protein + CO2 in the cytosol. 3-oxoacyl-[acyl-carrier-protein] synthase (n-C14:0) (EC 2.3.1.86), encoded by SGL_RS05665 or SGL_RS09720.
- H+ + Nicotinamide adenine dinucleotide phosphate - reduced + 3-Oxotetradecanoyl-[acyl-carrier protein] => (R)-3-Hydroxytetradecanoyl-[acyl-carrier protein] + Nicotinamide adenine dinucleotide phosphate in the cytosol. 3-oxoacyl-[acyl-carrier-protein] reductase (n-C14:0) (EC 1.1.1.100, 2.3.1.-, 2.3.1.85), encoded by SGL_RS00360 or SGL_RS07245 or SGL_RS12965.
- (R)-3-Hydroxytetradecanoyl-[acyl-carrier protein] => H2O + Trans-Tetradec-2-enoyl-[acyl-carrier protein] in the cytosol. 3-hydroxyacyl-[acyl-carrier-protein] dehydratase (n-C14:0) (EC 2.3.1.-, 2.3.1.85, 2.3.1.86), encoded by SGL_RS08755.
- Trans-Tetradec-2-enoyl-[acyl-carrier protein] + H+ + Nicotinamide adenine dinucleotide phosphate - reduced => Nicotinamide adenine dinucleotide phosphate + Myristoyl-ACP (n-C14:0ACP) in the cytosol. Enoyl-[acyl-carrier-protein] reductase (NADPH) (n-C14:0) (EC 2.3.1.86), encoded by SGL_RS04250.
- H+ + Malonyl-[acyl-carrier protein] + Myristoyl-ACP (n-C14:0ACP) => 3-Oxohexadecanoyl-[acyl-carrier protein] + Acyl carrier protein + CO2 in the cytosol. 3-oxoacyl-[acyl-carrier-protein] synthase (n-C16:0) (EC 2.3.1.86), encoded by SGL_RS05665 or SGL_RS09720.
- H+ + Nicotinamide adenine dinucleotide phosphate - reduced + 3-Oxohexadecanoyl-[acyl-carrier protein] <=> R-3-hydroxypalmitoyl-[acyl-carrier protein] + Nicotinamide adenine dinucleotide phosphate in the cytosol. 3-oxoacyl-[acyl-carrier-protein] reductase (n-C16:0) (EC 1.1.1.100, 2.3.1.-, 2.3.1.85), encoded by SGL_RS00360 or SGL_RS07245 or SGL_RS12965.
- R-3-hydroxypalmitoyl-[acyl-carrier protein] => H2O + Trans-Hexadec-2-enoyl-[acyl-carrier protein] in the cytosol. 3-hydroxyacyl-[acyl-carrier-protein] dehydratase (n-C16:0) (EC 2.3.1.-, 2.3.1.85, 2.3.1.86), encoded by SGL_RS08755.
- Trans-Hexadec-2-enoyl-[acyl-carrier protein] + H+ + Nicotinamide adenine dinucleotide phosphate - reduced => Nicotinamide adenine dinucleotide phosphate + Palmitoyl-ACP (n-C16:0ACP) in the cytosol. Enoyl-[acyl-carrier-protein] reductase (NADPH) (n-C16:0) (EC 1.3.1.10), encoded by SGL_RS04250.
- H+ + Malonyl-[acyl-carrier protein] + Palmitoyl-ACP (n-C16:0ACP) => 3-Oxooctadecanoyl-[acyl-carrier protein] + Acyl carrier protein + CO2 in the cytosol. 3-oxoacyl-[acyl-carrier-protein] synthase (n-C18:0) (EC 2.3.1.41), encoded by SGL_RS05665 or SGL_RS09720.
- H+ + Nicotinamide adenine dinucleotide phosphate - reduced + 3-Oxooctadecanoyl-[acyl-carrier protein] => (R)-3-Hydroxyoctadecanoyl-[acyl-carrier protein] + Nicotinamide adenine dinucleotide phosphate in the cytosol. 3-oxoacyl-[acyl-carrier-protein] reductase (n-C18:0) (EC 1.1.1.100), encoded by SGL_RS00360 or SGL_RS07245 or SGL_RS12965.
- (R)-3-Hydroxyoctadecanoyl-[acyl-carrier protein] => H2O + Trans-octadec-2-enoyl-[acyl-carrier protein] in the cytosol. 3-hydroxyacyl-[acyl-carrier-protein] dehydratase (n-C18:0) (EC 2.3.1.-, 4.2.1.-, 4.2.1.61), encoded by SGL_RS08755.
- Trans-octadec-2-enoyl-[acyl-carrier protein] + H+ + Nicotinamide adenine dinucleotide phosphate - reduced => Nicotinamide adenine dinucleotide phosphate + Octadecanoyl-ACP (n-C18:0ACP) in the cytosol. Enoyl-[acyl-carrier-protein] reductase (NADPH) (n-C18:0) (EC 1.3.1.10), encoded by SGL_RS04250.
- Trans-Dec-2-enoyl-[acyl-carrier protein] <=> Cis-dec-3-enoyl-[acyl-carrier protein] (n-C10:1) in the cytosol. Trans-2-decenoyl-ACP isomerase, no gene assigned.
- H+ + Malonyl-[acyl-carrier protein] + Cis-dec-3-enoyl-[acyl-carrier protein] (n-C10:1) => 3-oxo-cis-dodec-5-enoyl-[acyl-carrier protein] + Acyl carrier protein + CO2 in the cytosol. 3-oxoacyl-[acyl-carrier-protein] synthase (n-C12:1) (EC 2.3.1.41), encoded by SGL_RS05665 or SGL_RS09720.
- H+ + Nicotinamide adenine dinucleotide phosphate - reduced + 3-oxo-cis-dodec-5-enoyl-[acyl-carrier protein] => (R)-3-hydroxy-cis-dodec-5-enoyl-[acyl-carrier protein] + Nicotinamide adenine dinucleotide phosphate in the cytosol. 3-oxoacyl-[acyl-carrier-protein] reductase (n-C12:1) (EC 1.1.1.100), encoded by SGL_RS07245.
- (R)-3-hydroxy-cis-dodec-5-enoyl-[acyl-carrier protein] => H2O + Trans-3-cis-5-dodecenoyl-[acyl-carrier protein] in the cytosol. 3-hydroxyacyl-[acyl-carrier-protein] dehydratase (n-C12:1) (EC 4.2.1.61), encoded by SGL_RS08755.
- Trans-3-cis-5-dodecenoyl-[acyl-carrier protein] + H+ + Nicotinamide adenine dinucleotide phosphate - reduced => Nicotinamide adenine dinucleotide phosphate + Cis-dodec-5-enoyl-[acyl-carrier protein] (n-C12:1) in the cytosol. Enoyl-[acyl-carrier-protein] reductase (NADPH) (n-C12:1) (EC 1.3.1.10), encoded by SGL_RS04250.
- H+ + Malonyl-[acyl-carrier protein] + Cis-dodec-5-enoyl-[acyl-carrier protein] (n-C12:1) => 3-oxo-cis-myristol-7-eoyl-[acyl-carrier protein] + Acyl carrier protein + CO2 in the cytosol. 3-oxoacyl-[acyl-carrier-protein] synthase (n-C14:1) (EC 2.3.1.41), encoded by SGL_RS05665 or SGL_RS09720.
- H+ + Nicotinamide adenine dinucleotide phosphate - reduced + 3-oxo-cis-myristol-7-eoyl-[acyl-carrier protein] => (R)-3-hydroxy-cis-myristol-7-eoyl-[acyl-carrier protein] + Nicotinamide adenine dinucleotide phosphate in the cytosol. 3-oxoacyl-[acyl-carrier-protein] reductase (n-C14:1) (EC 1.1.1.100), encoded by SGL_RS07245.
- (R)-3-hydroxy-cis-myristol-7-eoyl-[acyl-carrier protein] => H2O + Trans-3-cis-7-myristoleoyl-[acyl-carrier protein] in the cytosol. 3-hydroxyacyl-[acyl-carrier-protein] dehydratase (n-C14:1) (EC 4.2.1.61), encoded by SGL_RS08755.
- Trans-3-cis-7-myristoleoyl-[acyl-carrier protein] + H+ + Nicotinamide adenine dinucleotide phosphate - reduced => Nicotinamide adenine dinucleotide phosphate + Cis-tetradec-7-enoyl-[acyl-carrier protein] (n-C14:1) in the cytosol. Enoyl-[acyl-carrier-protein] reductase (NADPH) (n-C14:1) (EC 1.3.1.10), encoded by SGL_RS04250.
- H+ + Malonyl-[acyl-carrier protein] + Cis-tetradec-7-enoyl-[acyl-carrier protein] (n-C14:1) => 3-oxo-cis-palm-9-eoyl-[acyl-carrier protein] + Acyl carrier protein + CO2 in the cytosol. 3-oxoacyl-[acyl-carrier-protein] synthase (n-C16:1) (EC 2.3.1.41), encoded by SGL_RS05665 or SGL_RS09720.
- H+ + Nicotinamide adenine dinucleotide phosphate - reduced + 3-oxo-cis-palm-9-eoyl-[acyl-carrier protein] => (R)-3-hydroxy-cis-palm-9-eoyl-[acyl-carrier protein] + Nicotinamide adenine dinucleotide phosphate in the cytosol. 3-oxoacyl-[acyl-carrier-protein] reductase (n-C16:1) (EC 1.1.1.100), encoded by SGL_RS07245.
- (R)-3-hydroxy-cis-palm-9-eoyl-[acyl-carrier protein] => H2O + Trans-3-cis-9-palmitoleoyl-[acyl-carrier protein] in the cytosol. 3-hydroxyacyl-[acyl-carrier-protein] dehydratase (n-C16:1) (EC 4.2.1.61), encoded by SGL_RS08755.
- Trans-3-cis-9-palmitoleoyl-[acyl-carrier protein] + H+ + Nicotinamide adenine dinucleotide phosphate - reduced => Nicotinamide adenine dinucleotide phosphate + Cis-hexadec-9-enoyl-[acyl-carrier protein] (n-C16:1) in the cytosol. Enoyl-[acyl-carrier-protein] reductase (NADPH) (n-C16:1) (EC 1.3.1.10), encoded by SGL_RS04250.
- H+ + Malonyl-[acyl-carrier protein] + Cis-hexadec-9-enoyl-[acyl-carrier protein] (n-C16:1) => 3-oxo-cis-vacc-11-enoyl-[acyl-carrier protein] + Acyl carrier protein + CO2 in the cytosol. 3-oxoacyl-[acyl-carrier-protein] synthase (n-C18:1) (EC 2.3.1.179), encoded by SGL_RS05665 or SGL_RS09720.
- H+ + Nicotinamide adenine dinucleotide phosphate - reduced + 3-oxo-cis-vacc-11-enoyl-[acyl-carrier protein] => (R)-3-hydroxy-cis-vacc-11-enoyl-[acyl-carrier protein] + Nicotinamide adenine dinucleotide phosphate in the cytosol. 3-oxoacyl-[acyl-carrier-protein] reductase (n-C18:1) (EC 1.1.1.100), encoded by SGL_RS07245.
- (R)-3-hydroxy-cis-vacc-11-enoyl-[acyl-carrier protein] => H2O + Trans-3-cis-11-vacceoyl-[acyl-carrier protein] in the cytosol. 3-hydroxyacyl-[acyl-carrier-protein] dehydratase (n-C18:1) (EC 4.2.1.61), encoded by SGL_RS08755.
- Trans-3-cis-11-vacceoyl-[acyl-carrier protein] + H+ + Nicotinamide adenine dinucleotide phosphate - reduced => Nicotinamide adenine dinucleotide phosphate + Cis-octadec-11-enoyl-[acyl-carrier protein] (n-C18:1) in the cytosol. Enoyl-[acyl-carrier-protein] reductase (NADPH) (n-C18:1) (EC 1.3.1.10), encoded by SGL_RS04250.
- ATP C10H12N5O13P3 + 2 D-Alanine <=> ADP C10H12N5O10P2 + H+ + Phosphate + D-Alanyl-D-alanine in the cytosol. D-alanine-D-alanine ligase (reversible) (EC 6.3.2.4), encoded by SGL_RS07575.
- ATP C10H12N5O13P3 + D-Alanyl-D-alanine + UDP-N-acetylmuramoyl-L-alanyl-D-gamma-glutamyl-meso-2,6-diaminopimelate => ADP C10H12N5O10P2 + H+ + Phosphate + UDP-N-acetylmuramoyl-L-alanyl-D-glutamyl-meso-2,6-diaminopimeloyl-D-alanyl-D-alanine in the cytosol. UDP-N-acetylmuramoyl-L-alanyl-D-glutamyl-meso-2,6-diaminopimeloyl-D-alanyl-D-alanine synthetase (EC 6.3.2.10), encoded by SGL_RS10140.
- Undecaprenyl phosphate + UDP-N-acetylmuramoyl-L-alanyl-D-glutamyl-meso-2,6-diaminopimeloyl-D-alanyl-D-alanine => UMP C9H11N2O9P + Undecaprenyl-diphospho-N-acetylmuramoyl-L-alanyl-D-glutamyl-meso-2,6-diaminopimeloyl-D-alanyl-D-alanine in the cytosol. Phospho-N-acetylmuramoyl-pentapeptide-transferase (meso-2,6-diaminopimelate) (EC 2.7.8.13), encoded by SGL_RS16390.
- Undecaprenyl-diphospho-N-acetylmuramoyl-L-alanyl-D-glutamyl-meso-2,6-diaminopimeloyl-D-alanyl-D-alanine + UDP-N-acetyl-D-glucosamine => H+ + UDP C9H11N2O12P2 + Undecaprenyl-diphospho-N-acetylmuramoyl-(N-acetylglucosamine)-L-ala-D-glu-meso-2,6-diaminopimeloyl-D-ala-D-ala in the cytosol. UDP-N-acetylglucosamine-N-acetylmuramyl-(pentapeptide)pyrophosphoryl-undecaprenol N-acetylglucosamine transferase (EC 2.4.1.227), encoded by SGL_RS17830.
- H+ + UTP C9H11N2O15P3 + D-Glucose 1-phosphate <=> Diphosphate + UDPglucose in the cytosol. UTP-glucose-1-phosphate uridylyltransferase (irreversible) (EC 2.7.7.64, 2.7.7.9), encoded by SGL_RS15915.
- D-Glutamate <=> L-Glutamate in the cytosol. Glutamate racemase (EC 5.1.1.3), encoded by SGL_RS08125.
- Acetyl-CoA + D-Glucosamine 1-phosphate => H+ + Coenzyme A + N-Acetyl-D-glucosamine 1-phosphate in the cytosol. Glucosamine-1-phosphate N-acetyltransferase (EC 2.3.1.157, 2.3.1.4), encoded by SGL_RS16850.
- H+ + UTP C9H11N2O15P3 + N-Acetyl-D-glucosamine 1-phosphate => Diphosphate + UDP-N-acetyl-D-glucosamine in the cytosol. UDP-N-acetylglucosamine diphosphorylase (EC 2.7.7.23), encoded by SGL_RS16850.
- Phosphoenolpyruvate + UDP-N-acetyl-D-glucosamine => Phosphate + UDP-N-acetyl-3-O-(1-carboxyvinyl)-D-glucosamine in the cytosol. UDP-N-acetylglucosamine 1-carboxyvinyltransferase (EC 2.5.1.7), encoded by SGL_RS13460.
- H+ + Nicotinamide adenine dinucleotide phosphate - reduced + UDP-N-acetyl-3-O-(1-carboxyvinyl)-D-glucosamine => Nicotinamide adenine dinucleotide phosphate + UDP-N-acetylmuramate in the cytosol. UDP-N-acetylenolpyruvoylglucosamine reductase (EC 1.3.1.98), encoded by SGL_RS17055.
- ATP C10H12N5O13P3 + L-Alanine + UDP-N-acetylmuramate => ADP C10H12N5O10P2 + H+ + Phosphate + UDP-N-acetylmuramoyl-L-alanine in the cytosol. UDP-N-acetylmuramoyl-L-alanine synthetase (EC 6.3.2.8), encoded by SGL_RS17050.
- ATP C10H12N5O13P3 + D-Glutamate + UDP-N-acetylmuramoyl-L-alanine => ADP C10H12N5O10P2 + H+ + Phosphate + UDP-N-acetylmuramoyl-L-alanyl-D-glutamate in the cytosol. UDP-N-acetylmuramoyl-L-alanyl-D-glutamate synthetase (EC 6.3.2.9), encoded by SGL_RS07755.
- ATP C10H12N5O13P3 + Meso-2,6-Diaminoheptanedioate + UDP-N-acetylmuramoyl-L-alanyl-D-glutamate => ADP C10H12N5O10P2 + H+ + Phosphate + UDP-N-acetylmuramoyl-L-alanyl-D-gamma-glutamyl-meso-2,6-diaminopimelate in the cytosol. UDP-N-acetylmuramoyl-L-alanyl-D-glutamyl-meso-2,6-diaminopimelate synthetase (EC 6.3.2.13), encoded by SGL_RS16625.
- H+ + DTTP C10H13N2O14P3 + D-Glucose 1-phosphate => Diphosphate + DTDPglucose in the cytosol. Glucose-1-phosphate thymidylyltransferase (EC 2.7.7.24), encoded by SGL_RS13560.
- DTDPglucose => H2O + DTDP-4-dehydro-6-deoxy-D-glucose in the cytosol. DTDPglucose 4,6-dehydratase (EC 4.2.1.46), encoded by SGL_RS09825 or SGL_RS15130.
- L-Glutamine + D-Fructose 6-phosphate => L-Glutamate + D-Glucosamine 6-phosphate in the cytosol. Glutamine-fructose-6-phosphate transaminase (EC 2.6.1.16), encoded by SGL_RS02630.
- D-Glucosamine 1-phosphate <=> D-Glucosamine 6-phosphate in the cytosol. Phosphoglucosamine mutase (EC 5.4.2.10), encoded by SGL_RS07655.
- H+ + GDP C10H12N5O11P2 + D-Mannose 1-phosphate => Phosphate + GDP-D-mannose in the cytosol. Mannose-1-phosphate guanylyltransferase (GDP) (EC 2.7.7.22), encoded by SGL_RS06150 or SGL_RS10610.
- GDP-D-mannose => H2O + GDP-4-dehydro-6-deoxy-D-mannose in the cytosol. GDP-D-mannose dehydratase (EC 4.2.1.47), encoded by SGL_RS01905 or SGL_RS03665.
- H2O + Undecaprenyl diphosphate => H+ + Phosphate + Undecaprenyl phosphate in the cytosol. Undecaprenyl-diphosphatase, encoded by SGL_RS13530.

Genes: SGL_RS08755, SGL_RS00360, SGL_RS07245, SGL_RS12965, SGL_RS05665, SGL_RS09720, SGL_RS07575, SGL_RS15915, SGL_RS04250, SGL_RS08125, SGL_RS01905, SGL_RS03665, SGL_RS16850, SGL_RS13560, SGL_RS02630, SGL_RS06150, SGL_RS10610, SGL_RS16390, SGL_RS17055, SGL_RS07655, SGL_RS09825, SGL_RS15130, SGL_RS13530, SGL_RS16625, SGL_RS13460, SGL_RS17830, SGL_RS07755, SGL_RS17050, SGL_RS10140

Subsystem: Cell Envelope Biosynthesis